modelKMX_galactosidase (edkerk/pcSecYeastSpecies): Transport (part 58 of 103)
Organism: an organism or community that the file does not name
21473 reactions and 269 genes.
The model file names no subsystems; reactions are grouped by the subsystem or pathway that their identifiers have in BiGG, VMH, KEGG or MetaCyc, so a group may be only a fragment of its pathway.

reaction | equation | compartment | EC | gene rule | PMID
KLMA_40436_OG_M1_ERNG_NG_OSTC_complex ER N-glycosylation | Glucose(3)Mannose(9)GlucoseNAc(2)-PP-dolichol [endoplasmic reticulum] + KLMA_40436_OG_M1 [endoplasmic reticulum] → dolichyl phosphate[endoplasmic reticulum] + KLMA_40436_OG_M1_G3M9 [endoplasmic reticulum] | several | - | - | -
KLMA_40436_export sp to cytosol | KLMA_40436_sp [endoplasmic reticulum] → KLMA 40436 sp [cytoplasm] | several | - | - | -
KLMA_40436_OG_M1_M9_Survaliancecplx formation of misfoled protein_Yos9p_Hrd1p_Hrd3p | 8 Ubiquitin for Transfer [cytoplasm] + KLMA_40436_OG_M1_M9_misf_G5 [endoplasmic reticulum] → 8 Ubiquitin [cytoplasm] + KLMA 40436 OG M1 M9 misf G6 [cytoplasm] | several | - | - | -
KLMA 40436 OG M1 M9 ERAD sec Dsk2p Rad23p Png1p Uba1p complex | KLMA 40436 OG M1 M9 misf G6 [cytoplasm] → 2 N-acetyl-alpha-D-glucosamine 1-phosphate [cytoplasm] + 8 D-mannose [endoplasmic reticulum] + KLMA 40436 misfolding [cytoplasm] | several | - | - | -
KLMA 40436 OG M1 M8 GNG G4 GOG G2 mature LDSV Arf1p Sec3p Sec5p Sec6p Sec8p Sec10p Sec15p Exo70p Exo84p Sec4p Chc1p Clc1p | H2O [cytoplasm] + GTP [cytoplasm] + KLMA 40436 OG M1 M8 GNG G4 GOG G2 mature[Golgi] [Golgi] → H+ [cytoplasm] + phosphate [cytoplasm] + GDP [cytoplasm] + KLMA_40436_folding [cell envelope] | several | - | - | -
r_0321_complex_formation | KLMA_40436_folding [cell envelope] → r 0321 complex [cytoplasm] | several | - | - | -
KLMA_40445 Signal peptidase | H2O [cytoplasm] + KLMA 40445 translocate 3 [cytoplasm] → KLMA_40445 [endoplasmic reticulum] + KLMA_40445_sp [endoplasmic reticulum] | several | - | - | -
KLMA_40445_ERNG_NG_OSTC_complex ER N-glycosylation | 6 Glucose(3)Mannose(9)GlucoseNAc(2)-PP-dolichol [endoplasmic reticulum] + KLMA_40445 [endoplasmic reticulum] → 6 dolichyl phosphate[endoplasmic reticulum] + KLMA_40445_G3M9 [endoplasmic reticulum] | several | - | - | -
KLMA_40445_export sp to cytosol | KLMA_40445_sp [endoplasmic reticulum] → KLMA 40445 sp [cytoplasm] | several | - | - | -
KLMA 40445 M9 ERADM sec Sbh1p Sss1p Ssh1p Cdc48p Ubx2p Ufd1p Npl4p complex | 8 Ubiquitin for Transfer [cytoplasm] + KLMA_40445_M9_misf_G5 [endoplasmic reticulum] → 8 Ubiquitin [cytoplasm] + KLMA 40445 M9 misf G6 [cytoplasm] | several | - | - | -
KLMA 40445 M9 ERAD sec Dsk2p Rad23p Png1p Uba1p complex | KLMA 40445 M9 misf G6 [cytoplasm] → 12 N-acetyl-alpha-D-glucosamine 1-phosphate [cytoplasm] + 42 D-mannose [endoplasmic reticulum] + KLMA 40445 misfolding [cytoplasm] | several | - | - | -
KLMA 40445 M8 GNG G4 mature GLER COPI formation Arf1p Gea1p Gea2p Rer1p Erd2p Cop1p Sec26p Sec27p Sec21p Ret2p Sec28p Ret3p | 2 H2O [cytoplasm] + 2 GTP [cytoplasm] + KLMA 40445 M8 GNG G4 mature[Golgi] [Golgi] → 2 H+ [cytoplasm] + 2 phosphate [cytoplasm] + 2 GDP [cytoplasm] + KLMA 40445 M8 GNG G4 mature COPI G1 [cytoplasm] | several | - | - | -
KLMA 40445 M8 GNG G4 mature GLER COPI uncoating and fission Rer1p Ret2p Cop1p Sec27p Sec21p Bet1p | KLMA 40445 M8 GNG G4 mature COPI G1 [cytoplasm] → KLMA_40445_mature [endoplasmic reticulum] | several | - | - | -
KLMA_40445_M8_GNG_G4_mature_GLER3_final demand | KLMA_40445_mature [endoplasmic reticulum] → KLMA_40445_folding [endoplasmic reticulum membrane] | several | - | - | -
r_1059_complex_formation | KLMA_40445_folding [endoplasmic reticulum membrane] → r 1059 complex [cytoplasm] | several | - | - | -
KLMA_40459 Signal peptidase | H2O [cytoplasm] + KLMA 40459 translocate 3 [cytoplasm] → KLMA_40459 [endoplasmic reticulum] + KLMA_40459_sp [endoplasmic reticulum] | several | - | - | -
KLMA_40459_export sp to cytosol | KLMA_40459_sp [endoplasmic reticulum] → KLMA 40459 sp [cytoplasm] | several | - | - | -
KLMA_40459_ERADM_sec_Sbh1p_Sss1p_Ssh1p_Cdc48p_Ubx2p_Ufd1p_Npl4p_complex | 8 Ubiquitin for Transfer [cytoplasm] + KLMA_40459_misf_G5 [endoplasmic reticulum] → 8 Ubiquitin [cytoplasm] + KLMA 40459 misf G6 [cytoplasm] | several | - | - | -
KLMA 40459 mature GLER COPI formation Arf1p Gea1p Gea2p Rer1p Erd2p Cop1p Sec26p Sec27p Sec21p Ret2p Sec28p Ret3p | 2 H2O [cytoplasm] + 2 GTP [cytoplasm] + KLMA 40459 mature[Golgi] [Golgi] → 2 H+ [cytoplasm] + 2 phosphate [cytoplasm] + 2 GDP [cytoplasm] + KLMA 40459 mature COPI G1 [cytoplasm] | several | - | - | -
KLMA 40459 mature GLER COPI uncoating and fission Rer1p Ret2p Cop1p Sec27p Sec21p Bet1p | KLMA 40459 mature COPI G1 [cytoplasm] → KLMA_40459_mature [endoplasmic reticulum] | several | - | - | -
KLMA_40459_mature_GLER3_final demand | KLMA_40459_mature [endoplasmic reticulum] → KLMA_40459_folding [endoplasmic reticulum membrane] | several | - | - | -
r_1223_20_complex_formation | KLMA_40459_folding [endoplasmic reticulum membrane] → r 1223 20 complex [cytoplasm] | several | - | - | -
r_1225_20_complex_formation | KLMA_40459_folding [endoplasmic reticulum membrane] → r 1225 20 complex [cytoplasm] | several | - | - | -
r_1227_19_complex_formation | KLMA_40459_folding [endoplasmic reticulum membrane] → r 1227 19 complex [cytoplasm] | several | - | - | -
r_1229_19_complex_formation | KLMA_40459_folding [endoplasmic reticulum membrane] → r 1229 19 complex [cytoplasm] | several | - | - | -
r_1231_19_complex_formation | KLMA_40459_folding [endoplasmic reticulum membrane] → r 1231 19 complex [cytoplasm] | several | - | - | -
r_1280_19_complex_formation | KLMA_40459_folding [endoplasmic reticulum membrane] → r 1280 19 complex [cytoplasm] | several | - | - | -
r_1287_19_complex_formation | KLMA_40459_folding [endoplasmic reticulum membrane] → r 1287 19 complex [cytoplasm] | several | - | - | -
r_1290_19_complex_formation | KLMA_40459_folding [endoplasmic reticulum membrane] → r 1290 19 complex [cytoplasm] | several | - | - | -
r_1300_18_complex_formation | KLMA_40459_folding [endoplasmic reticulum membrane] → r 1300 18 complex [cytoplasm] | several | - | - | -
r_1302_19_complex_formation | KLMA_40459_folding [endoplasmic reticulum membrane] → r 1302 19 complex [cytoplasm] | several | - | - | -
KLMA_40467 Signal peptidase | H2O [cytoplasm] + KLMA 40467 translocate 3 [cytoplasm] → KLMA_40467 [endoplasmic reticulum] + KLMA_40467_sp [endoplasmic reticulum] | several | - | - | -
KLMA_40467_export sp to cytosol | KLMA_40467_sp [endoplasmic reticulum] → KLMA 40467 sp [cytoplasm] | several | - | - | -
KLMA_40467_Survaliancecplx formation of misfoled protein_Yos9p_Hrd1p_Hrd3p | 8 Ubiquitin for Transfer [cytoplasm] + KLMA_40467_misf_G5 [endoplasmic reticulum] → 8 Ubiquitin [cytoplasm] + KLMA 40467 misf G6 [cytoplasm] | several | - | - | -
KLMA 40467 mature transportFromGolgiToOthercompartment | KLMA 40467 mature[Golgi] [Golgi] → KLMA 40467 folding [mitochondrion] | several | - | - | -
r_0175_7_complex_formation | KLMA 40467 folding [mitochondrion] → r 0175 7 complex [cytoplasm] | several | - | - | -
KLMA_40468 Signal peptidase | H2O [cytoplasm] + KLMA 40468 translocate 3 [cytoplasm] → KLMA_40468 [endoplasmic reticulum] + KLMA_40468_sp [endoplasmic reticulum] | several | - | - | -
KLMA_40468_export sp to cytosol | KLMA_40468_sp [endoplasmic reticulum] → KLMA 40468 sp [cytoplasm] | several | - | - | -
KLMA_40468_Survaliancecplx formation of misfoled protein_Yos9p_Hrd1p_Hrd3p | 8 Ubiquitin for Transfer [cytoplasm] + KLMA_40468_misf_G5 [endoplasmic reticulum] → 8 Ubiquitin [cytoplasm] + KLMA 40468 misf G6 [cytoplasm] | several | - | - | -
KLMA 40468 mature LDSV Arf1p Sec3p Sec5p Sec6p Sec8p Sec10p Sec15p Exo70p Exo84p Sec4p Chc1p Clc1p | H2O [cytoplasm] + GTP [cytoplasm] + KLMA 40468 mature[Golgi] [Golgi] → H+ [cytoplasm] + phosphate [cytoplasm] + GDP [cytoplasm] + KLMA_40468_folding [cell envelope] | several | - | - | -
r_0175_6_complex_formation | KLMA_40468_folding [cell envelope] → r 0175 6 complex [cytoplasm] | several | - | - | -
Importing KLMA_40470 into m | KLMA 40470 peptide [cytoplasm] → KLMA 40470 peptide [mitochondrion] | several | - | - | -
export KLMA_40470 subunit from m | KLMA 40470 subunit [mitochondrion] → KLMA 40470 subunit [cytoplasm] | several | - | - | -
KLMA_40471 Signal peptidase | H2O [cytoplasm] + KLMA 40471 translocate 3 [cytoplasm] → KLMA_40471 [endoplasmic reticulum] + KLMA_40471_sp [endoplasmic reticulum] | several | - | - | -
KLMA_40471_export sp to cytosol | KLMA_40471_sp [endoplasmic reticulum] → KLMA 40471 sp [cytoplasm] | several | - | - | -
KLMA 40471 GPI G6 M9 ERADM sec Sbh1p Sss1p Ssh1p Cdc48p Ubx2p Ufd1p Npl4p complex | 8 Ubiquitin for Transfer [cytoplasm] + KLMA_40471_GPI_G6_M9_misf_G5 [endoplasmic reticulum] → 8 Ubiquitin [cytoplasm] + KLMA 40471 GPI G6 M9 misf G6 [cytoplasm] | several | - | - | -
KLMA 40471 GPI G6 M9 ERAD sec Dsk2p Rad23p Png1p Uba1p complex | KLMA 40471 GPI G6 M9 misf G6 [cytoplasm] → 2 N-acetyl-alpha-D-glucosamine 1-phosphate [cytoplasm] + 7 D-mannose [endoplasmic reticulum] + KLMA 40471 misfolding [cytoplasm] | several | - | - | -
KLMA 40471 GPI G6 M8 GNG G4 mature GLER COPI formation Arf1p Gea1p Gea2p Rer1p Erd2p Cop1p Sec26p Sec27p Sec21p Ret2p Sec28p Ret3p | 2 H2O [cytoplasm] + 2 GTP [cytoplasm] + KLMA 40471 GPI G6 M8 GNG G4 mature[Golgi] [Golgi] → 2 H+ [cytoplasm] + 2 phosphate [cytoplasm] + 2 GDP [cytoplasm] + KLMA 40471 GPI G6 M8 GNG G4 mature COPI G1 [cytoplasm] | several | - | - | -
KLMA 40471 GPI G6 M8 GNG G4 mature GLER COPI uncoating and fission Rer1p Ret2p Cop1p Sec27p Sec21p Bet1p | KLMA 40471 GPI G6 M8 GNG G4 mature COPI G1 [cytoplasm] → KLMA_40471_mature [endoplasmic reticulum] | several | - | - | -
KLMA_40486 Signal peptidase | H2O [cytoplasm] + KLMA 40486 translocate 3 [cytoplasm] → KLMA_40486 [endoplasmic reticulum] + KLMA_40486_sp [endoplasmic reticulum] | several | - | - | -
KLMA_40486_OG_EROG_Pmt2p_Pmt5p_Pmt1p_Pmt6p_Pmt4p_Pmt3p_complex ER O-glycosylation | dolichyl D-mannosyl phosphate [endoplasmic reticulum] + KLMA_40486 [endoplasmic reticulum] → dolichyl phosphate[endoplasmic reticulum] + KLMA_40486_OG_M1 [endoplasmic reticulum] | several | - | - | -
KLMA_40486_OG_M1_ERNG_NG_OSTC_complex ER N-glycosylation | Glucose(3)Mannose(9)GlucoseNAc(2)-PP-dolichol [endoplasmic reticulum] + KLMA_40486_OG_M1 [endoplasmic reticulum] → dolichyl phosphate[endoplasmic reticulum] + KLMA_40486_OG_M1_G3M9 [endoplasmic reticulum] | several | - | - | -
KLMA_40486_export sp to cytosol | KLMA_40486_sp [endoplasmic reticulum] → KLMA 40486 sp [cytoplasm] | several | - | - | -
KLMA 40486 OG M1 M9 ERADM sec Sbh1p Sss1p Ssh1p Cdc48p Ubx2p Ufd1p Npl4p complex | 8 Ubiquitin for Transfer [cytoplasm] + KLMA_40486_OG_M1_M9_misf_G5 [endoplasmic reticulum] → 8 Ubiquitin [cytoplasm] + KLMA 40486 OG M1 M9 misf G6 [cytoplasm] | several | - | - | -
KLMA 40486 OG M1 M9 ERAD sec Dsk2p Rad23p Png1p Uba1p complex | KLMA 40486 OG M1 M9 misf G6 [cytoplasm] → 2 N-acetyl-alpha-D-glucosamine 1-phosphate [cytoplasm] + 8 D-mannose [endoplasmic reticulum] + KLMA 40486 misfolding [cytoplasm] | several | - | - | -
KLMA 40486 OG M1 M8 GNG G4 GOG G2 mature GLER COPI formation Arf1p Gea1p Gea2p Rer1p Erd2p Cop1p Sec26p Sec27p Sec21p Ret2p Sec28p Ret3p | 2 H2O [cytoplasm] + 2 GTP [cytoplasm] + KLMA 40486 OG M1 M8 GNG G4 GOG G2 mature[Golgi] [Golgi] → 2 H+ [cytoplasm] + 2 phosphate [cytoplasm] + 2 GDP [cytoplasm] + KLMA 40486 OG M1 M8 GNG G4 GOG G2 mature COPI G1 [cytoplasm] | several | - | - | -
KLMA 40486 OG M1 M8 GNG G4 GOG G2 mature GLER COPI uncoating and fission Rer1p Ret2p Cop1p Sec27p Sec21p Bet1p | KLMA 40486 OG M1 M8 GNG G4 GOG G2 mature COPI G1 [cytoplasm] → KLMA_40486_mature [endoplasmic reticulum] | several | - | - | -
KLMA_40486_OG_M1_M8_GNG_G4_GOG_G2_mature_GLER3_final demand | KLMA_40486_mature [endoplasmic reticulum] → KLMA_40486_folding [endoplasmic reticulum membrane] | several | - | - | -
r_0908_3_fwd_complex_formation | KLMA_40486_folding [endoplasmic reticulum membrane] → r 0908 3 fwd complex [cytoplasm] | several | - | - | -
r_0908_3_rvs_complex_formation | KLMA_40486_folding [endoplasmic reticulum membrane] → r 0908 3 rvs complex [cytoplasm] | several | - | - | -
Importing KLMA_40488 into m | KLMA 40488 peptide [cytoplasm] → KLMA 40488 peptide [mitochondrion] | several | - | - | -
export KLMA_40488 subunit from m | KLMA 40488 subunit [mitochondrion] → KLMA 40488 subunit [cytoplasm] | several | - | - | -
KLMA_40491 Signal peptidase | H2O [cytoplasm] + KLMA 40491 translocate 3 [cytoplasm] → KLMA_40491 [endoplasmic reticulum] + KLMA_40491_sp [endoplasmic reticulum] | several | - | - | -
KLMA_40491_OG_EROG_Pmt2p_Pmt5p_Pmt1p_Pmt6p_Pmt4p_Pmt3p_complex ER O-glycosylation | dolichyl D-mannosyl phosphate [endoplasmic reticulum] + KLMA_40491 [endoplasmic reticulum] → dolichyl phosphate[endoplasmic reticulum] + KLMA_40491_OG_M1 [endoplasmic reticulum] | several | - | - | -
KLMA_40491_OG_M1_ERNG_NG_OSTC_complex ER N-glycosylation | 2 Glucose(3)Mannose(9)GlucoseNAc(2)-PP-dolichol [endoplasmic reticulum] + KLMA_40491_OG_M1 [endoplasmic reticulum] → 2 dolichyl phosphate[endoplasmic reticulum] + KLMA_40491_OG_M1_G3M9 [endoplasmic reticulum] | several | - | - | -
KLMA_40491_export sp to cytosol | KLMA_40491_sp [endoplasmic reticulum] → KLMA 40491 sp [cytoplasm] | several | - | - | -
KLMA_40491_OG_M1_M9_Survaliancecplx formation of misfoled protein_Yos9p_Hrd1p_Hrd3p | 8 Ubiquitin for Transfer [cytoplasm] + KLMA_40491_OG_M1_M9_misf_G5 [endoplasmic reticulum] → 8 Ubiquitin [cytoplasm] + KLMA 40491 OG M1 M9 misf G6 [cytoplasm] | several | - | - | -
KLMA 40491 OG M1 M9 ERAD sec Dsk2p Rad23p Png1p Uba1p complex | KLMA 40491 OG M1 M9 misf G6 [cytoplasm] → 4 N-acetyl-alpha-D-glucosamine 1-phosphate [cytoplasm] + 15 D-mannose [endoplasmic reticulum] + KLMA 40491 misfolding [cytoplasm] | several | - | - | -
KLMA 40491 OG M1 M8 GNG G4 GOG G2 mature transportFromGolgiToOthercompartment | KLMA 40491 OG M1 M8 GNG G4 GOG G2 mature[Golgi] [Golgi] → KLMA 40491 folding [cytoplasm] | several | - | - | -
KLMA_40509 Signal peptidase | H2O [cytoplasm] + KLMA 40509 translocate 3 [cytoplasm] → KLMA_40509 [endoplasmic reticulum] + KLMA_40509_sp [endoplasmic reticulum] | several | - | - | -
KLMA_40509_export sp to cytosol | KLMA_40509_sp [endoplasmic reticulum] → KLMA 40509 sp [cytoplasm] | several | - | - | -
KLMA_40509_DSB_OG_M1_M9_Survaliancecplx formation of misfoled protein_Yos9p_Hrd1p_Hrd3p | 8 Ubiquitin for Transfer [cytoplasm] + KLMA_40509_DSB_OG_M1_M9_misf_G5 [endoplasmic reticulum] → 8 Ubiquitin [cytoplasm] + KLMA 40509 DSB OG M1 M9 misf G6 [cytoplasm] | several | - | - | -
KLMA 40509 DSB OG M1 M9 ERAD sec Dsk2p Rad23p Png1p Uba1p complex | KLMA 40509 DSB OG M1 M9 misf G6 [cytoplasm] → 8 N-acetyl-alpha-D-glucosamine 1-phosphate [cytoplasm] + 29 D-mannose [endoplasmic reticulum] + KLMA 40509 misfolding [cytoplasm] | several | - | - | -
KLMA 40509 DSB OG M1 M8 GNG G4 GOG G2 mature GLER COPI formation Arf1p Gea1p Gea2p Rer1p Erd2p Cop1p Sec26p Sec27p Sec21p Ret2p Sec28p Ret3p | 2 H2O [cytoplasm] + 2 GTP [cytoplasm] + KLMA 40509 DSB OG M1 M8 GNG G4 GOG G2 mature[Golgi] [Golgi] → 2 H+ [cytoplasm] + 2 phosphate [cytoplasm] + 2 GDP [cytoplasm] + KLMA 40509 DSB OG M1 M8 GNG G4 GOG G2 mature COPI G1 [cytoplasm] | several | - | - | -
KLMA 40509 DSB OG M1 M8 GNG G4 GOG G2 mature GLER COPI uncoating and fission Rer1p Ret2p Cop1p Sec27p Sec21p Bet1p | KLMA 40509 DSB OG M1 M8 GNG G4 GOG G2 mature COPI G1 [cytoplasm] → KLMA_40509_mature [endoplasmic reticulum] | several | - | - | -
KLMA_40511 Signal peptidase | H2O [cytoplasm] + KLMA 40511 translocate 3 [cytoplasm] → KLMA_40511 [endoplasmic reticulum] + KLMA_40511_sp [endoplasmic reticulum] | several | - | - | -
KLMA_40511_OG_EROG_Pmt2p_Pmt5p_Pmt1p_Pmt6p_Pmt4p_Pmt3p_complex ER O-glycosylation | dolichyl D-mannosyl phosphate [endoplasmic reticulum] + KLMA_40511 [endoplasmic reticulum] → dolichyl phosphate[endoplasmic reticulum] + KLMA_40511_OG_M1 [endoplasmic reticulum] | several | - | - | -
KLMA_40511_export sp to cytosol | KLMA_40511_sp [endoplasmic reticulum] → KLMA 40511 sp [cytoplasm] | several | - | - | -
KLMA_40511_OG_M1_Survaliancecplx formation of misfoled protein_Yos9p_Hrd1p_Hrd3p | 8 Ubiquitin for Transfer [cytoplasm] + KLMA_40511_OG_M1_misf_G5 [endoplasmic reticulum] → 8 Ubiquitin [cytoplasm] + KLMA 40511 OG M1 misf G6 [cytoplasm] | several | - | - | -
KLMA 40511 OG M1 ERAD sec Dsk2p Rad23p Png1p Uba1p complex | KLMA 40511 OG M1 misf G6 [cytoplasm] → D-mannose [endoplasmic reticulum] + KLMA 40511 misfolding [cytoplasm] | several | - | - | -
KLMA 40511 OG M1 GOG G2 mature transportFromGolgiToOthercompartment | KLMA 40511 OG M1 GOG G2 mature[Golgi] [Golgi] → KLMA 40511 folding [mitochondrion] | several | - | - | -
r_0175_8_complex_formation | KLMA 40511 folding [mitochondrion] → r 0175 8 complex [cytoplasm] | several | - | - | -
r_1223_3_complex_formation | KLMA 40511 folding [mitochondrion] → r 1223 3 complex [cytoplasm] | several | - | - | -
r_1225_3_complex_formation | KLMA 40511 folding [mitochondrion] → r 1225 3 complex [cytoplasm] | several | - | - | -
r_1227_3_complex_formation | KLMA 40511 folding [mitochondrion] → r 1227 3 complex [cytoplasm] | several | - | - | -
r_1229_3_complex_formation | KLMA 40511 folding [mitochondrion] → r 1229 3 complex [cytoplasm] | several | - | - | -
r_1231_3_complex_formation | KLMA 40511 folding [mitochondrion] → r 1231 3 complex [cytoplasm] | several | - | - | -
r_1280_3_complex_formation | KLMA 40511 folding [mitochondrion] → r 1280 3 complex [cytoplasm] | several | - | - | -
r_1287_3_complex_formation | KLMA 40511 folding [mitochondrion] → r 1287 3 complex [cytoplasm] | several | - | - | -
r_1290_3_complex_formation | KLMA 40511 folding [mitochondrion] → r 1290 3 complex [cytoplasm] | several | - | - | -
r_1300_2_complex_formation | KLMA 40511 folding [mitochondrion] → r 1300 2 complex [cytoplasm] | several | - | - | -
r_1302_3_complex_formation | KLMA 40511 folding [mitochondrion] → r 1302 3 complex [cytoplasm] | several | - | - | -
KLMA_40528 Signal peptidase | H2O [cytoplasm] + KLMA 40528 translocate 3 [cytoplasm] → KLMA_40528 [endoplasmic reticulum] + KLMA_40528_sp [endoplasmic reticulum] | several | - | - | -
KLMA_40528_OG_EROG_Pmt2p_Pmt5p_Pmt1p_Pmt6p_Pmt4p_Pmt3p_complex ER O-glycosylation | dolichyl D-mannosyl phosphate [endoplasmic reticulum] + KLMA_40528 [endoplasmic reticulum] → dolichyl phosphate[endoplasmic reticulum] + KLMA_40528_OG_M1 [endoplasmic reticulum] | several | - | - | -
KLMA_40528_OG_M1_ERNG_NG_OSTC_complex ER N-glycosylation | Glucose(3)Mannose(9)GlucoseNAc(2)-PP-dolichol [endoplasmic reticulum] + KLMA_40528_OG_M1 [endoplasmic reticulum] → dolichyl phosphate[endoplasmic reticulum] + KLMA_40528_OG_M1_G3M9 [endoplasmic reticulum] | several | - | - | -
KLMA_40528_export sp to cytosol | KLMA_40528_sp [endoplasmic reticulum] → KLMA 40528 sp [cytoplasm] | several | - | - | -
KLMA_40528_OG_M1_M9_Survaliancecplx formation of misfoled protein_Yos9p_Hrd1p_Hrd3p | 8 Ubiquitin for Transfer [cytoplasm] + KLMA_40528_OG_M1_M9_misf_G5 [endoplasmic reticulum] → 8 Ubiquitin [cytoplasm] + KLMA 40528 OG M1 M9 misf G6 [cytoplasm] | several | - | - | -
KLMA 40528 OG M1 M9 ERAD sec Dsk2p Rad23p Png1p Uba1p complex | KLMA 40528 OG M1 M9 misf G6 [cytoplasm] → 2 N-acetyl-alpha-D-glucosamine 1-phosphate [cytoplasm] + 8 D-mannose [endoplasmic reticulum] + KLMA 40528 misfolding [cytoplasm] | several | - | - | -
KLMA 40528 OG M1 M8 GNG G4 GOG G2 mature transportFromGolgiToOthercompartment | KLMA 40528 OG M1 M8 GNG G4 GOG G2 mature[Golgi] [Golgi] → KLMA 40528 folding [cytoplasm] | several | - | - | -
KLMA_40537_Post_translation_PSTA_sec_BIP_NEFS_complex | 8 ATP [cytoplasm] + 8 H2O [cytoplasm] + KLMA 40537 translocate 3 [cytoplasm] → 8 H+ [cytoplasm] + 8 ADP [cytoplasm] + 8 phosphate [cytoplasm] + KLMA_40537 [endoplasmic reticulum] | several | - | - | -
KLMA_40537_Survaliancecplx formation of misfoled protein_Yos9p_Hrd1p_Hrd3p | 8 Ubiquitin for Transfer [cytoplasm] + KLMA_40537_misf_G5 [endoplasmic reticulum] → 8 Ubiquitin [cytoplasm] + KLMA 40537 misf G6 [cytoplasm] | several | - | - | -
KLMA 40537 mature GLER COPI formation Arf1p Gea1p Gea2p Rer1p Erd2p Cop1p Sec26p Sec27p Sec21p Ret2p Sec28p Ret3p | 2 H2O [cytoplasm] + 2 GTP [cytoplasm] + KLMA 40537 mature[Golgi] [Golgi] → 2 H+ [cytoplasm] + 2 phosphate [cytoplasm] + 2 GDP [cytoplasm] + KLMA 40537 mature COPI G1 [cytoplasm] | several | - | - | -
KLMA 40537 mature GLER COPI uncoating and fission Rer1p Ret2p Cop1p Sec27p Sec21p Bet1p | KLMA 40537 mature COPI G1 [cytoplasm] → KLMA_40537_mature [endoplasmic reticulum] | several | - | - | -
KLMA_40539_Post_translation_PSTB_sec_Get1_Get2_complex | KLMA 40539 translocate 2 [cytoplasm] → KLMA_40539 [endoplasmic reticulum] | several | - | - | -
KLMA 40539 GPI G6 M9 ERADM sec Sbh1p Sss1p Ssh1p Cdc48p Ubx2p Ufd1p Npl4p complex | 8 Ubiquitin for Transfer [cytoplasm] + KLMA_40539_GPI_G6_M9_misf_G5 [endoplasmic reticulum] → 8 Ubiquitin [cytoplasm] + KLMA 40539 GPI G6 M9 misf G6 [cytoplasm] | several | - | - | -
KLMA 40539 GPI G6 M9 ERAD sec Dsk2p Rad23p Png1p Uba1p complex | KLMA 40539 GPI G6 M9 misf G6 [cytoplasm] → 4 N-acetyl-alpha-D-glucosamine 1-phosphate [cytoplasm] + 14 D-mannose [endoplasmic reticulum] + KLMA 40539 misfolding [cytoplasm] | several | - | - | -
KLMA 40539 GPI G6 M8 GNG G4 mature GLER COPI formation Arf1p Gea1p Gea2p Rer1p Erd2p Cop1p Sec26p Sec27p Sec21p Ret2p Sec28p Ret3p | 2 H2O [cytoplasm] + 2 GTP [cytoplasm] + KLMA 40539 GPI G6 M8 GNG G4 mature[Golgi] [Golgi] → 2 H+ [cytoplasm] + 2 phosphate [cytoplasm] + 2 GDP [cytoplasm] + KLMA 40539 GPI G6 M8 GNG G4 mature COPI G1 [cytoplasm] | several | - | - | -
KLMA 40539 GPI G6 M8 GNG G4 mature GLER COPI uncoating and fission Rer1p Ret2p Cop1p Sec27p Sec21p Bet1p | KLMA 40539 GPI G6 M8 GNG G4 mature COPI G1 [cytoplasm] → KLMA_40539_mature [endoplasmic reticulum] | several | - | - | -
KLMA_40539_GPI_G6_M8_GNG_G4_mature_GLER3_final demand | KLMA_40539_mature [endoplasmic reticulum] → KLMA_40539_folding [endoplasmic reticulum membrane] | several | - | - | -
r_0876_fwd_complex_formation | KLMA_40539_folding [endoplasmic reticulum membrane] → r 0876 fwd complex [cytoplasm] | several | - | - | -
r_0876_rvs_complex_formation | KLMA_40539_folding [endoplasmic reticulum membrane] → r 0876 rvs complex [cytoplasm] | several | - | - | -
r_0885_fwd_complex_formation | KLMA_40539_folding [endoplasmic reticulum membrane] → r 0885 fwd complex [cytoplasm] | several | - | - | -
r_0885_rvs_complex_formation | KLMA_40539_folding [endoplasmic reticulum membrane] → r 0885 rvs complex [cytoplasm] | several | - | - | -
KLMA_40569 Signal peptidase | H2O [cytoplasm] + KLMA 40569 translocate 3 [cytoplasm] → KLMA_40569 [endoplasmic reticulum] + KLMA_40569_sp [endoplasmic reticulum] | several | - | - | -
KLMA_40569_ERNG_NG_OSTC_complex ER N-glycosylation | 3 Glucose(3)Mannose(9)GlucoseNAc(2)-PP-dolichol [endoplasmic reticulum] + KLMA_40569 [endoplasmic reticulum] → 3 dolichyl phosphate[endoplasmic reticulum] + KLMA_40569_G3M9 [endoplasmic reticulum] | several | - | - | -
KLMA_40569_export sp to cytosol | KLMA_40569_sp [endoplasmic reticulum] → KLMA 40569 sp [cytoplasm] | several | - | - | -
KLMA_40569_M9_Survaliancecplx formation of misfoled protein_Yos9p_Hrd1p_Hrd3p | 8 Ubiquitin for Transfer [cytoplasm] + KLMA_40569_M9_misf_G5 [endoplasmic reticulum] → 8 Ubiquitin [cytoplasm] + KLMA 40569 M9 misf G6 [cytoplasm] | several | - | - | -
KLMA 40569 M9 ERAD sec Dsk2p Rad23p Png1p Uba1p complex | KLMA 40569 M9 misf G6 [cytoplasm] → 6 N-acetyl-alpha-D-glucosamine 1-phosphate [cytoplasm] + 21 D-mannose [endoplasmic reticulum] + KLMA 40569 misfolding [cytoplasm] | several | - | - | -
KLMA 40569 M8 GNG G4 mature LDSV Arf1p Sec3p Sec5p Sec6p Sec8p Sec10p Sec15p Exo70p Exo84p Sec4p Chc1p Clc1p | H2O [cytoplasm] + GTP [cytoplasm] + KLMA 40569 M8 GNG G4 mature[Golgi] [Golgi] → H+ [cytoplasm] + phosphate [cytoplasm] + GDP [cytoplasm] + KLMA_40569_folding [cell envelope] | several | - | - | -
r_1591_2_fwd_complex_formation | KLMA_40569_folding [cell envelope] → r 1591 2 fwd complex [cytoplasm] | several | - | - | -
r_1591_2_rvs_complex_formation | KLMA_40569_folding [cell envelope] → r 1591 2 rvs complex [cytoplasm] | several | - | - | -
KLMA_40573_Post_translation_PSTA_sec_BIP_NEFS_complex | 21 ATP [cytoplasm] + 21 H2O [cytoplasm] + KLMA 40573 translocate 3 [cytoplasm] → 21 H+ [cytoplasm] + 21 ADP [cytoplasm] + 21 phosphate [cytoplasm] + KLMA_40573 [endoplasmic reticulum] | several | - | - | -
KLMA_40573_ERADM_sec_Sbh1p_Sss1p_Ssh1p_Cdc48p_Ubx2p_Ufd1p_Npl4p_complex | 8 Ubiquitin for Transfer [cytoplasm] + KLMA_40573_misf_G5 [endoplasmic reticulum] → 8 Ubiquitin [cytoplasm] + KLMA 40573 misf G6 [cytoplasm] | several | - | - | -
KLMA 40573 mature GLER COPI formation Arf1p Gea1p Gea2p Rer1p Erd2p Cop1p Sec26p Sec27p Sec21p Ret2p Sec28p Ret3p | 2 H2O [cytoplasm] + 2 GTP [cytoplasm] + KLMA 40573 mature[Golgi] [Golgi] → 2 H+ [cytoplasm] + 2 phosphate [cytoplasm] + 2 GDP [cytoplasm] + KLMA 40573 mature COPI G1 [cytoplasm] | several | - | - | -
KLMA 40573 mature GLER COPI uncoating and fission Rer1p Ret2p Cop1p Sec27p Sec21p Bet1p | KLMA 40573 mature COPI G1 [cytoplasm] → KLMA_40573_mature [endoplasmic reticulum] | several | - | - | -
KLMA_40583 Signal peptidase | H2O [cytoplasm] + KLMA 40583 translocate 3 [cytoplasm] → KLMA_40583 [endoplasmic reticulum] + KLMA_40583_sp [endoplasmic reticulum] | several | - | - | -
KLMA_40583_ERNG_NG_OSTC_complex ER N-glycosylation | 6 Glucose(3)Mannose(9)GlucoseNAc(2)-PP-dolichol [endoplasmic reticulum] + KLMA_40583 [endoplasmic reticulum] → 6 dolichyl phosphate[endoplasmic reticulum] + KLMA_40583_G3M9 [endoplasmic reticulum] | several | - | - | -
KLMA_40583_export sp to cytosol | KLMA_40583_sp [endoplasmic reticulum] → KLMA 40583 sp [cytoplasm] | several | - | - | -
KLMA_40583_M9_Survaliancecplx formation of misfoled protein_Yos9p_Hrd1p_Hrd3p | 8 Ubiquitin for Transfer [cytoplasm] + KLMA_40583_M9_misf_G5 [endoplasmic reticulum] → 8 Ubiquitin [cytoplasm] + KLMA 40583 M9 misf G6 [cytoplasm] | several | - | - | -
KLMA 40583 M9 ERAD sec Dsk2p Rad23p Png1p Uba1p complex | KLMA 40583 M9 misf G6 [cytoplasm] → 12 N-acetyl-alpha-D-glucosamine 1-phosphate [cytoplasm] + 42 D-mannose [endoplasmic reticulum] + KLMA 40583 misfolding [cytoplasm] | several | - | - | -
KLMA 40583 M8 GNG G4 mature transportFromGolgiToOthercompartment | KLMA 40583 M8 GNG G4 mature[Golgi] [Golgi] → KLMA 40583 folding [mitochondrion] | several | - | - | -
r_0123_2_complex_formation | KLMA 40583 folding [mitochondrion] → r 0123 2 complex [cytoplasm] | several | - | - | -
Importing KLMA_40588 into n | KLMA 40588 peptide [cytoplasm] → KLMA 40588 peptide [nucleus] | several | - | - | -
export KLMA_40588 subunit from n | KLMA 40588 subunit [nucleus] → KLMA 40588 subunit [cytoplasm] | several | - | - | -
KLMA_40592 Signal peptidase | H2O [cytoplasm] + KLMA 40592 translocate 3 [cytoplasm] → KLMA_40592 [endoplasmic reticulum] + KLMA_40592_sp [endoplasmic reticulum] | several | - | - | -
KLMA_40592_ERNG_NG_OSTC_complex ER N-glycosylation | 2 Glucose(3)Mannose(9)GlucoseNAc(2)-PP-dolichol [endoplasmic reticulum] + KLMA_40592 [endoplasmic reticulum] → 2 dolichyl phosphate[endoplasmic reticulum] + KLMA_40592_G3M9 [endoplasmic reticulum] | several | - | - | -
KLMA_40592_export sp to cytosol | KLMA_40592_sp [endoplasmic reticulum] → KLMA 40592 sp [cytoplasm] | several | - | - | -
KLMA 40592 M9 ERADM sec Sbh1p Sss1p Ssh1p Cdc48p Ubx2p Ufd1p Npl4p complex | 8 Ubiquitin for Transfer [cytoplasm] + KLMA_40592_M9_misf_G5 [endoplasmic reticulum] → 8 Ubiquitin [cytoplasm] + KLMA 40592 M9 misf G6 [cytoplasm] | several | - | - | -
KLMA 40592 M9 ERAD sec Dsk2p Rad23p Png1p Uba1p complex | KLMA 40592 M9 misf G6 [cytoplasm] → 4 N-acetyl-alpha-D-glucosamine 1-phosphate [cytoplasm] + 14 D-mannose [endoplasmic reticulum] + KLMA 40592 misfolding [cytoplasm] | several | - | - | -
KLMA 40592 M8 GNG G4 mature GLER COPI formation Arf1p Gea1p Gea2p Rer1p Erd2p Cop1p Sec26p Sec27p Sec21p Ret2p Sec28p Ret3p | 2 H2O [cytoplasm] + 2 GTP [cytoplasm] + KLMA 40592 M8 GNG G4 mature[Golgi] [Golgi] → 2 H+ [cytoplasm] + 2 phosphate [cytoplasm] + 2 GDP [cytoplasm] + KLMA 40592 M8 GNG G4 mature COPI G1 [cytoplasm] | several | - | - | -
KLMA 40592 M8 GNG G4 mature GLER COPI uncoating and fission Rer1p Ret2p Cop1p Sec27p Sec21p Bet1p | KLMA 40592 M8 GNG G4 mature COPI G1 [cytoplasm] → KLMA_40592_mature [endoplasmic reticulum] | several | - | - | -
KLMA_40592_M8_GNG_G4_mature_GLER3_final demand | KLMA_40592_mature [endoplasmic reticulum] → KLMA_40592_folding [endoplasmic reticulum membrane] | several | - | - | -
r_1173_5_fwd_complex_formation | KLMA_40592_folding [endoplasmic reticulum membrane] → r 1173 5 fwd complex [cytoplasm] | several | - | - | -
r_1173_5_rvs_complex_formation | KLMA_40592_folding [endoplasmic reticulum membrane] → r 1173 5 rvs complex [cytoplasm] | several | - | - | -
Importing KLMA_40624 into m | KLMA 40624 peptide [cytoplasm] → KLMA 40624 peptide [mitochondrion] | several | - | - | -
export KLMA_40624 subunit from m | KLMA 40624 subunit [mitochondrion] → KLMA 40624 subunit [cytoplasm] | several | - | - | -
KLMA_40627 Signal peptidase | H2O [cytoplasm] + KLMA 40627 translocate 3 [cytoplasm] → KLMA_40627 [endoplasmic reticulum] + KLMA_40627_sp [endoplasmic reticulum] | several | - | - | -
KLMA_40627_ERNG_NG_OSTC_complex ER N-glycosylation | 3 Glucose(3)Mannose(9)GlucoseNAc(2)-PP-dolichol [endoplasmic reticulum] + KLMA_40627 [endoplasmic reticulum] → 3 dolichyl phosphate[endoplasmic reticulum] + KLMA_40627_G3M9 [endoplasmic reticulum] | several | - | - | -
KLMA_40627_export sp to cytosol | KLMA_40627_sp [endoplasmic reticulum] → KLMA 40627 sp [cytoplasm] | several | - | - | -
KLMA_40627_M9_Survaliancecplx formation of misfoled protein_Yos9p_Hrd1p_Hrd3p | 8 Ubiquitin for Transfer [cytoplasm] + KLMA_40627_M9_misf_G5 [endoplasmic reticulum] → 8 Ubiquitin [cytoplasm] + KLMA 40627 M9 misf G6 [cytoplasm] | several | - | - | -
KLMA 40627 M9 ERAD sec Dsk2p Rad23p Png1p Uba1p complex | KLMA 40627 M9 misf G6 [cytoplasm] → 6 N-acetyl-alpha-D-glucosamine 1-phosphate [cytoplasm] + 21 D-mannose [endoplasmic reticulum] + KLMA 40627 misfolding [cytoplasm] | several | - | - | -
KLMA 40627 M8 GNG G4 mature LDSV Arf1p Sec3p Sec5p Sec6p Sec8p Sec10p Sec15p Exo70p Exo84p Sec4p Chc1p Clc1p | H2O [cytoplasm] + GTP [cytoplasm] + KLMA 40627 M8 GNG G4 mature[Golgi] [Golgi] → H+ [cytoplasm] + phosphate [cytoplasm] + GDP [cytoplasm] + KLMA_40627_folding [cell envelope] | several | - | - | -
r_1414_5_fwd_complex_formation | KLMA_40627_folding [cell envelope] → r 1414 5 fwd complex [cytoplasm] | several | - | - | -
r_1414_5_rvs_complex_formation | KLMA_40627_folding [cell envelope] → r 1414 5 rvs complex [cytoplasm] | several | - | - | -
r_1415_7_fwd_complex_formation | KLMA_40627_folding [cell envelope] → r 1415 7 fwd complex [cytoplasm] | several | - | - | -
r_1415_7_rvs_complex_formation | KLMA_40627_folding [cell envelope] → r 1415 7 rvs complex [cytoplasm] | several | - | - | -
r_1435_7_fwd_complex_formation | KLMA_40627_folding [cell envelope] → r 1435 7 fwd complex [cytoplasm] | several | - | - | -
r_1435_7_rvs_complex_formation | KLMA_40627_folding [cell envelope] → r 1435 7 rvs complex [cytoplasm] | several | - | - | -
r_1436_7_fwd_complex_formation | KLMA_40627_folding [cell envelope] → r 1436 7 fwd complex [cytoplasm] | several | - | - | -
r_1436_7_rvs_complex_formation | KLMA_40627_folding [cell envelope] → r 1436 7 rvs complex [cytoplasm] | several | - | - | -
r_1441_7_fwd_complex_formation | KLMA_40627_folding [cell envelope] → r 1441 7 fwd complex [cytoplasm] | several | - | - | -
r_1441_7_rvs_complex_formation | KLMA_40627_folding [cell envelope] → r 1441 7 rvs complex [cytoplasm] | several | - | - | -
r_1447_5_fwd_complex_formation | KLMA_40627_folding [cell envelope] → r 1447 5 fwd complex [cytoplasm] | several | - | - | -
r_1447_5_rvs_complex_formation | KLMA_40627_folding [cell envelope] → r 1447 5 rvs complex [cytoplasm] | several | - | - | -
r_1459_7_fwd_complex_formation | KLMA_40627_folding [cell envelope] → r 1459 7 fwd complex [cytoplasm] | several | - | - | -
r_1459_7_rvs_complex_formation | KLMA_40627_folding [cell envelope] → r 1459 7 rvs complex [cytoplasm] | several | - | - | -
r_1460_8_fwd_complex_formation | KLMA_40627_folding [cell envelope] → r 1460 8 fwd complex [cytoplasm] | several | - | - | -
r_1460_8_rvs_complex_formation | KLMA_40627_folding [cell envelope] → r 1460 8 rvs complex [cytoplasm] | several | - | - | -
r_1471_7_fwd_complex_formation | KLMA_40627_folding [cell envelope] → r 1471 7 fwd complex [cytoplasm] | several | - | - | -
r_1471_7_rvs_complex_formation | KLMA_40627_folding [cell envelope] → r 1471 7 rvs complex [cytoplasm] | several | - | - | -
r_1472_7_fwd_complex_formation | KLMA_40627_folding [cell envelope] → r 1472 7 fwd complex [cytoplasm] | several | - | - | -
r_1472_7_rvs_complex_formation | KLMA_40627_folding [cell envelope] → r 1472 7 rvs complex [cytoplasm] | several | - | - | -
r_1479_7_fwd_complex_formation | KLMA_40627_folding [cell envelope] → r 1479 7 fwd complex [cytoplasm] | several | - | - | -
r_1479_7_rvs_complex_formation | KLMA_40627_folding [cell envelope] → r 1479 7 rvs complex [cytoplasm] | several | - | - | -
r_1489_7_complex_formation | KLMA_40627_folding [cell envelope] → r 1489 7 complex [cytoplasm] | several | - | - | -
r_1490_9_fwd_complex_formation | KLMA_40627_folding [cell envelope] → r 1490 9 fwd complex [cytoplasm] | several | - | - | -
r_1490_9_rvs_complex_formation | KLMA_40627_folding [cell envelope] → r 1490 9 rvs complex [cytoplasm] | several | - | - | -
r_1492_5_fwd_complex_formation | KLMA_40627_folding [cell envelope] → r 1492 5 fwd complex [cytoplasm] | several | - | - | -
r_1492_5_rvs_complex_formation | KLMA_40627_folding [cell envelope] → r 1492 5 rvs complex [cytoplasm] | several | - | - | -
r_1493_7_fwd_complex_formation | KLMA_40627_folding [cell envelope] → r 1493 7 fwd complex [cytoplasm] | several | - | - | -
r_1493_7_rvs_complex_formation | KLMA_40627_folding [cell envelope] → r 1493 7 rvs complex [cytoplasm] | several | - | - | -
r_1494_7_fwd_complex_formation | KLMA_40627_folding [cell envelope] → r 1494 7 fwd complex [cytoplasm] | several | - | - | -
r_1494_7_rvs_complex_formation | KLMA_40627_folding [cell envelope] → r 1494 7 rvs complex [cytoplasm] | several | - | - | -
r_1584_6_fwd_complex_formation | KLMA_40627_folding [cell envelope] → r 1584 6 fwd complex [cytoplasm] | several | - | - | -
r_1584_6_rvs_complex_formation | KLMA_40627_folding [cell envelope] → r 1584 6 rvs complex [cytoplasm] | several | - | - | -
r_1643_6_fwd_complex_formation | KLMA_40627_folding [cell envelope] → r 1643 6 fwd complex [cytoplasm] | several | - | - | -
r_1643_6_rvs_complex_formation | KLMA_40627_folding [cell envelope] → r 1643 6 rvs complex [cytoplasm] | several | - | - | -
r_1644_5_fwd_complex_formation | KLMA_40627_folding [cell envelope] → r 1644 5 fwd complex [cytoplasm] | several | - | - | -
r_1644_5_rvs_complex_formation | KLMA_40627_folding [cell envelope] → r 1644 5 rvs complex [cytoplasm] | several | - | - | -
r_1658_5_fwd_complex_formation | KLMA_40627_folding [cell envelope] → r 1658 5 fwd complex [cytoplasm] | several | - | - | -
r_1658_5_rvs_complex_formation | KLMA_40627_folding [cell envelope] → r 1658 5 rvs complex [cytoplasm] | several | - | - | -
r_1661_5_fwd_complex_formation | KLMA_40627_folding [cell envelope] → r 1661 5 fwd complex [cytoplasm] | several | - | - | -
r_1661_5_rvs_complex_formation | KLMA_40627_folding [cell envelope] → r 1661 5 rvs complex [cytoplasm] | several | - | - | -
r_1666_5_fwd_complex_formation | KLMA_40627_folding [cell envelope] → r 1666 5 fwd complex [cytoplasm] | several | - | - | -
r_1666_5_rvs_complex_formation | KLMA_40627_folding [cell envelope] → r 1666 5 rvs complex [cytoplasm] | several | - | - | -
KLMA_50001 Signal peptidase | H2O [cytoplasm] + KLMA 50001 translocate 3 [cytoplasm] → KLMA_50001 [endoplasmic reticulum] + KLMA_50001_sp [endoplasmic reticulum] | several | - | - | -
KLMA_50001_ERNG_NG_OSTC_complex ER N-glycosylation | 3 Glucose(3)Mannose(9)GlucoseNAc(2)-PP-dolichol [endoplasmic reticulum] + KLMA_50001 [endoplasmic reticulum] → 3 dolichyl phosphate[endoplasmic reticulum] + KLMA_50001_G3M9 [endoplasmic reticulum] | several | - | - | -
KLMA_50001_export sp to cytosol | KLMA_50001_sp [endoplasmic reticulum] → KLMA 50001 sp [cytoplasm] | several | - | - | -
KLMA_50001_M9_Survaliancecplx formation of misfoled protein_Yos9p_Hrd1p_Hrd3p | 8 Ubiquitin for Transfer [cytoplasm] + KLMA_50001_M9_misf_G5 [endoplasmic reticulum] → 8 Ubiquitin [cytoplasm] + KLMA 50001 M9 misf G6 [cytoplasm] | several | - | - | -
KLMA 50001 M9 ERAD sec Dsk2p Rad23p Png1p Uba1p complex | KLMA 50001 M9 misf G6 [cytoplasm] → 6 N-acetyl-alpha-D-glucosamine 1-phosphate [cytoplasm] + 21 D-mannose [endoplasmic reticulum] + KLMA 50001 misfolding [cytoplasm] | several | - | - | -
KLMA 50001 M8 GNG G4 mature LDSV Arf1p Sec3p Sec5p Sec6p Sec8p Sec10p Sec15p Exo70p Exo84p Sec4p Chc1p Clc1p | H2O [cytoplasm] + GTP [cytoplasm] + KLMA 50001 M8 GNG G4 mature[Golgi] [Golgi] → H+ [cytoplasm] + phosphate [cytoplasm] + GDP [cytoplasm] + KLMA_50001_folding [cell envelope] | several | - | - | -
r_1415_11_fwd_complex_formation | KLMA_50001_folding [cell envelope] → r 1415 11 fwd complex [cytoplasm] | several | - | - | -
r_1415_11_rvs_complex_formation | KLMA_50001_folding [cell envelope] → r 1415 11 rvs complex [cytoplasm] | several | - | - | -
r_1425_8_fwd_complex_formation | KLMA_50001_folding [cell envelope] → r 1425 8 fwd complex [cytoplasm] | several | - | - | -
r_1425_8_rvs_complex_formation | KLMA_50001_folding [cell envelope] → r 1425 8 rvs complex [cytoplasm] | several | - | - | -
r_1435_11_fwd_complex_formation | KLMA_50001_folding [cell envelope] → r 1435 11 fwd complex [cytoplasm] | several | - | - | -
r_1435_11_rvs_complex_formation | KLMA_50001_folding [cell envelope] → r 1435 11 rvs complex [cytoplasm] | several | - | - | -